One subsystem of Treponema_bryantii_NK4A124_[TrebryNK4A124_FD] (thh32/MiMiC2), a genome-scale metabolic model of Treponema bryantii NK4A124: 5 reactions and 2 genes.

1. IMP:NAD+ oxidoreductase, EC 1.1.1.205, 1.2.1.14
   H2O + NAD + IMP <-> H+ + NADH + XMP  (cytosol)
   Genes: scaffold00001_169894_168443
   KEGG R01130; MetaNetX MNXR100830

2. Xanthosine-5'-phosphate:ammonia ligase (AMP-forming), EC 6.3.5.2, 6.3.4.1
   ATP + NH3 + XMP -> 3 H+ + AMP + PPi + GMP  (cytosol)
   Genes: scaffold00004_136391_134859
   KEGG R01230; MetaNetX MNXR100383

3. Xanthosine-5'-phosphate:L-glutamine amido-ligase (AMP-forming), EC 6.3.5.2, 6.3.4.1
   H2O + ATP + L-Glutamine + XMP -> 3 H+ + L-Glutamate + AMP + PPi + GMP  (cytosol)
   Genes: scaffold00004_136391_134859
   KEGG R01231; MetaNetX MNXR100384

4. 6-thioinosine 5'-monophosphate:NAD+ oxidoreductase, EC 1.1.1.205, 1.2.1.14
   H2O + NAD + 6-Thioinosine 5'-monophosphate <-> H+ + NADH + 6-Thioxanthine 5'-monophosphate  (cytosol)
   Genes: scaffold00001_169894_168443
   KEGG R08240; MetaNetX MNXR95106

5. 6-thioxanthine 5'-monophosphate:L-glutamine amido-ligase (AMP-forming), EC 6.3.5.2, 6.3.4.1
   H2O + ATP + L-Glutamine + 6-Thioxanthine 5'-monophosphate -> 3 H+ + L-Glutamate + AMP + PPi + 6-Thioguanosine monophosphate  (cytosol)
   Genes: scaffold00004_136391_134859
   KEGG R08244; MetaNetX MNXR95107

Genes: scaffold00001_169894_168443, scaffold00004_136391_134859

Subsystem: guanosine ribonucleotides de novo biosynthesis